One subsystem of C_beijerinckii_13821 (DriesClose/Validation-PaRMMoSaHN), a genome-scale metabolic model of an organism or community that the file does not name: 43 reactions and 14 genes.

1. 2,5-dioxopentanoate:NADP+ 5-oxidoreductase, EC 1.2.1.3, 1.1.1.70
   H2O + NADP + 2,5-Dioxopentanoate <=> 2 H+ + 2-Oxoglutarate + NADPH  (cytosol)
   Genes: EGBHEG_04120 or EGBHEG_26430 or EGBHEG_26450
   KEGG R00264; MetaNetX MNXR106443

2. Ethanol:NAD+ oxidoreductase, EC 1.1.1.1
   NAD + Ethanol <=> H+ + NADH + Acetaldehyde  (cytosol)
   Genes: EGBHEG_21390 or EGBHEG_23635
   KEGG R00754; MetaNetX MNXR95725

3. Acetaldehyde:NAD+ oxidoreductase, EC 1.2.1.3, 1.1.1.70
   H2O + NAD + Acetaldehyde => 2 H+ + NADH + Acetate  (cytosol)
   Genes: EGBHEG_04120 or EGBHEG_26430 or EGBHEG_26450
   KEGG R00710; MetaNetX MNXR95749

4. Acetate:CoA ligase (AMP-forming), EC 6.2.1.1
   ATP + CoA + Acetate => PPi + H+ + AMP + Acetyl-CoA  (cytosol)
   KEGG R00235; MetaNetX MNXR95413

5. ATP:acetate adenylyltransferase, EC 6.2.1.1
   ATP + Acetate => PPi + Acetyl adenylate  (cytosol)
   KEGG R00316; MetaNetX MNXR105307

6. acetyl adenylate:CoA acetyltransferase, EC 6.2.1.1
   CoA + Acetyl adenylate => H+ + AMP + Acetyl-CoA  (cytosol)
   KEGG R00236; MetaNetX MNXR105304

7. 3-aminopropanal:NAD+ oxidoreductase, EC 1.2.1.3, 1.1.1.70
   2 H+ + NADH + beta-Alanine <=> H2O + NAD + 3-Aminopropanal  (cytosol)
   Genes: EGBHEG_04120 or EGBHEG_26430 or EGBHEG_26450
   KEGG R00904; MetaNetX MNXR95748

8. Glycerol:NAD+ oxidoreductase, EC 1.1.1.1
   NAD + Glycerol <=> H+ + NADH + D-Glyceraldehyde  (cytosol)
   Genes: EGBHEG_13255 or EGBHEG_14870 or EGBHEG_21390 or EGBHEG_23635
   KEGG R01036; MetaNetX MNXR95709

9. D-Glyceraldehyde:NAD+ oxidoreductase, EC 1.2.1.3, 1.1.1.70
   H2O + NAD + D-Glyceraldehyde => 2 H+ + NADH + Glycerate  (cytosol)
   Genes: EGBHEG_04120 or EGBHEG_26430 or EGBHEG_26450
   KEGG R01752; MetaNetX MNXR100310

10. 4-Aminobutyraldehyde:NAD+ oxidoreductase, EC 1.2.1.3, 1.1.1.70
   H2O + NADP + 4-Aminobutanal => 2 H+ + NADPH + GABA  (cytosol)
   Genes: EGBHEG_04120 or EGBHEG_26430 or EGBHEG_26450
   KEGG R01986; MetaNetX MNXR94991

11. Retinol:NAD+ oxidoreductase, EC 1.1.1.1
   NAD + Retinol <=> H+ + NADH + Retinal  (cytosol)
   Genes: EGBHEG_14345 or EGBHEG_21390 or EGBHEG_23635
   KEGG R02124; MetaNetX MNXR103439

12. Propane-1,3-diol:NAD+ 1-oxidoreductase, EC 1.1.1.1
   H+ + NADH + Propanal <=> NAD + Optal  (cytosol)
   Genes: EGBHEG_00960 or EGBHEG_02120 or EGBHEG_03285 or EGBHEG_09470 or EGBHEG_12345 or EGBHEG_21390 or EGBHEG_22150 or EGBHEG_23635
   KEGG R02377; MetaNetX MNXR95727

13. 4-aminobutanal:NAD+ 1-oxidoreductase, EC 1.2.1.3, 1.1.1.70
   H2O + NAD + 4-Aminobutanal => 2 H+ + NADH + GABA  (cytosol)
   Genes: EGBHEG_04120 or EGBHEG_26430 or EGBHEG_26450
   KEGG R02549; MetaNetX MNXR95191

14. Phenylethylalcohol:NAD+ oxidoreductase, EC 1.1.1.1
   NAD + 2-phenylethanol <=> H+ + NADH + alpha-Tolualdehyde  (cytosol)
   Genes: EGBHEG_21390 or EGBHEG_23635
   KEGG R02611; MetaNetX MNXR95722

15. Indole-3-acetaldehyde:NAD+ oxidoreductase, EC 1.2.1.3, 1.1.1.70
   H2O + NAD + Indoleacetaldehyde <=> 2 H+ + NADH + Indoleacetate  (cytosol)
   Genes: EGBHEG_04120 or EGBHEG_26430 or EGBHEG_26450
   KEGG R02678; MetaNetX MNXR95744

16. 2-Propyn-1-al:NAD+ oxidoreductase, EC 1.2.1.3, 1.1.1.70
   H2O + NAD + 2-Propyn-1-al <=> 2 H+ + NADH + Propynoate  (cytosol)
   Genes: EGBHEG_04120 or EGBHEG_26430 or EGBHEG_26450
   KEGG R02940; MetaNetX MNXR107839

17. D-Glucuronolactone:NAD+ oxidoreductase, EC 1.2.1.3, 1.1.1.70
   2 H2O + NAD + Glucurone => 3 H+ + NADH + D-Glucarate  (cytosol)
   Genes: EGBHEG_04120 or EGBHEG_26430 or EGBHEG_26450
   KEGG R02957; MetaNetX MNXR95753

18. 4-Trimethylammoniobutanal:NAD+ 1-oxidoreductase, EC 1.2.1.3, 1.1.1.70
   H2O + NAD + 4-Trimethylammoniobutanal <=> 2 H+ + NADH + gamma-butyrobetaine  (cytosol)
   Genes: EGBHEG_04120 or EGBHEG_26430 or EGBHEG_26450
   KEGG R03283; MetaNetX MNXR108074

19. 3,4-Dihydroxyphenylacetaldehyde:NAD+ oxidoreductase, EC 1.2.1.29
   H2O + NAD + Protocatechuatealdehyde <=> 2 H+ + NADH + Homoprotocatechuate  (cytosol)
   Genes: EGBHEG_04120 or EGBHEG_26430 or EGBHEG_26450
   KEGG R03300; MetaNetX MNXR94831

20. (S)-Methylmalonate semialdehyde:NAD+ oxidoreductase, EC 1.2.1.3, 1.1.1.70
   H2O + NAD + 3-Oxo-2-methylpropanoate <=> 2 H+ + NADH + Methylmalonate  (cytosol)
   Genes: EGBHEG_04120 or EGBHEG_26430 or EGBHEG_26450

21. Imidazole acetaldehyde:NAD+ oxidoreductase, EC 1.2.1.3, 1.1.1.70
   H2O + NAD + Imidazole acetaldehyde <=> 2 H+ + NADH + 4-Imidazoleacetate  (cytosol)
   Genes: EGBHEG_04120 or EGBHEG_26430 or EGBHEG_26450
   KEGG R04065; MetaNetX MNXR95745

22. 4-Hydroxyphenylethanol:NAD+ oxidoreductase, EC 1.1.1.1
   NAD + Tyrosol <=> H+ + NADH + 4-Hydroxyphenylacetaldehyde  (cytosol)
   Genes: EGBHEG_21390 or EGBHEG_23635
   KEGG R04304; MetaNetX MNXR108795

23. rxn03282, EC 1.1.1.1
   NAD + 5beta-Cholestane-3alpha,7alpha,26-triol <=> H+ + NADH + 3alpha,7alpha-Dihydroxy-5beta-cholestan-26-al  (cytosol)
   Genes: EGBHEG_21390 or EGBHEG_23635
   KEGG R04805; MetaNetX MNXR109129

24. 3alpha,7alpha-Dihydroxy-5beta-cholestan-26-al:NAD+ oxidoreductase, EC 1.2.1.3, 1.1.1.70
   H2O + NAD + 3alpha,7alpha-Dihydroxy-5beta-cholestan-26-al <=> 2 H+ + NADH + 3alpha,7alpha-Dihydroxy-5beta-cholestanate  (cytosol)
   Genes: EGBHEG_04120 or EGBHEG_26430 or EGBHEG_26450
   KEGG R04506; MetaNetX MNXR108934

25. 3,4-Dihydroxyphenylethyleneglycol:NAD+ oxidoreductase, EC 1.1.1.1
   NAD + 3,4-Dihydroxyphenylethyleneglycol <=> H+ + NADH + 3,4-Dihydroxymandelaldehyde  (cytosol)
   Genes: EGBHEG_21390 or EGBHEG_23635
   KEGG R04880; MetaNetX MNXR94833

26. 3,4-Dihydroxymandelaldehyde:NAD+ oxidoreductase, EC 1.2.1.3, 1.1.1.70
   H2O + NAD + 3,4-Dihydroxymandelaldehyde <=> 2 H+ + NADH + Dihydroxymandelic acid  (cytosol)
   Genes: EGBHEG_04120 or EGBHEG_26430 or EGBHEG_26450
   KEGG R04882; MetaNetX MNXR109188

27. 3-Methoxy-4-hydroxyphenylglycolaldehyde:NAD+ oxidoreductase, EC 1.2.1.3, 1.1.1.70
   H2O + NAD + 3-Methoxy-4-hydroxyphenylglycolaldehyde <=> 2 H+ + NADH + Vanillylmandelic acid  (cytosol)
   Genes: EGBHEG_04120 or EGBHEG_26430 or EGBHEG_26450
   KEGG R04891; MetaNetX MNXR109196

28. 5-Hydroxyindoleacetaldehyde:NAD+ oxidoreductase, EC 1.2.1.3, 1.1.1.70
   H2O + NAD + 5-Hydroxyindoleacetaldehyde <=> 2 H+ + NADH + 5-Hydroxyindoleacetate  (cytosol)
   Genes: EGBHEG_04120 or EGBHEG_26430 or EGBHEG_26450
   KEGG R04903; MetaNetX MNXR109205

29. N4-Acetylaminobutanal:NAD+ oxidoreductase, EC 1.2.1.3, 1.1.1.70
   H2O + NAD + N4-Acetylaminobutanal <=> 2 H+ + NADH + 4-Acetamidobutanoate  (cytosol)
   Genes: EGBHEG_04120 or EGBHEG_26430 or EGBHEG_26450
   KEGG R05050; MetaNetX MNXR101805

30. Chloroacetaldehyde:NAD+ oxidoreductase, EC 1.2.1.3, 1.1.1.70
   H2O + NAD + 2-Chloroethanal <=> 2 H+ + NADH + Chloroacetic acid  (cytosol)
   Genes: EGBHEG_04120 or EGBHEG_26430 or EGBHEG_26450
   KEGG R05286; MetaNetX MNXR109457

31. 3-Methylbutanol:NAD(P) oxidoreductase, EC 1.1.1.1
   NAD + Isoamyl alcohol <=> H+ + NADH + 3-Methylbutanal  (cytosol)
   Genes: EGBHEG_21390 or EGBHEG_23635
   MetaNetX MNXR95720

32. Aldehyde:NAD+ oxidoreductase, EC 1.2.1.3, 1.1.1.70
   H2O + NAD + Perillaldehyde <=> 2 H+ + NADH + Perillic acid  (cytosol)
   Genes: EGBHEG_04120 or EGBHEG_26430 or EGBHEG_26450
   KEGG R06366; MetaNetX MNXR110183

33. 1-hydroxymethylnaphthalene:NAD+ oxidoreductase, EC 1.1.1.1
   NAD + 1-Naphthalenemethanol <=> H+ + NADH + 1-Naphthaldehyde  (cytosol)
   Genes: EGBHEG_21390 or EGBHEG_23635
   KEGG R06917; MetaNetX MNXR110642

34. (2-naphthyl)methanol:NAD+ oxidoreductase, EC 1.1.1.1
   NAD + (2-Naphthyl)methanol <=> H+ + NADH + 2-Naphthaldehyde  (cytosol)
   Genes: EGBHEG_21390 or EGBHEG_23635
   KEGG R06927; MetaNetX MNXR110652

35. Trichloroethanol:NAD+ oxidoreductase, EC 1.1.1.1
   H+ + NADH + Chloral hydrate => H2O + NAD + Trichloroethanol  (cytosol)
   Genes: EGBHEG_21390 or EGBHEG_23635
   KEGG R07105; MetaNetX MNXR110813

36. 1-octanal dehydrogenase (NAD+), EC 1.2.1.3, 1.1.1.70
   H2O + NAD + octanal <=> 2 H+ + NADH + octanoate  (cytosol)
   Genes: EGBHEG_04120 or EGBHEG_26430 or EGBHEG_26450
   MetaNetX MNXR95760

37. fatty aldehyde dehydrogenase, EC 1.2.1.3, 1.1.1.70
   H2O + NAD + 1-Octanal <=> 2 H+ + NADH + octanoate  (cytosol)
   Genes: EGBHEG_04120 or EGBHEG_26430 or EGBHEG_26450

38. alcophosphamide:NAD+ oxidoreductase, EC 1.1.1.1
   H+ + NADH + Aldophosphamide <=> NAD + Alcophosphamide  (cytosol)
   Genes: EGBHEG_21390 or EGBHEG_23635
   KEGG R08281; MetaNetX MNXR111836

39. 2-phenyl-1,3-propanediol monocarbamate:NAD+ oxidoreductase, EC 1.1.1.1
   NAD + 2-Phenyl-1,3-propanediol monocarbamate <=> H+ + NADH + 3-Carbamoyl-2-phenylpropionaldehyde  (cytosol)
   Genes: EGBHEG_21390 or EGBHEG_23635
   KEGG R08306; MetaNetX MNXR111858

40. 4-hydroxy-5-phenyltetrahydro-1,3-oxazin-2-one:NAD+ oxidoreductase, EC 1.1.1.1
   NAD + 4-Hydroxy-5-phenyltetrahydro-1,3-oxazin-2-one <=> H+ + NADH + 5-Phenyl-1,3-oxazinane-2,4-dione  (cytosol)
   Genes: EGBHEG_21390 or EGBHEG_23635
   KEGG R08310; MetaNetX MNXR111862

41. trans-3-Chloro-2-propene-1-ol:NAD+ oxidoreductase, EC 1.1.1.1
   NAD + trans-3-Chloro-2-propene-1-ol <=> H+ + NADH + 3-Chloroallyl aldehyde  (cytosol)
   Genes: EGBHEG_21390 or EGBHEG_23635
   KEGG R05233; MetaNetX MNXR109409

42. cis-3-Chloro-2-propene-1-ol:NAD+ oxidoreductase, EC 1.1.1.1
   NAD + cis-3-Chloro-2-propene-1-ol <=> H+ + NADH + cis-3-Chloroallyl aldehyde  (cytosol)
   Genes: EGBHEG_21390 or EGBHEG_23635
   KEGG R05234; MetaNetX MNXR109410

43. 3-Butyn-1-al:NAD+ oxidoreductase, EC 1.2.1.3, 1.1.1.70
   H2O + NAD + 3-Butyn-1-al <=> 2 H+ + NADH + 3-Butynoate  (cytosol)
   Genes: EGBHEG_04120 or EGBHEG_26430 or EGBHEG_26450

Subsystem: ethanol degradation II